A KEGG organism pathway
Organism: Escherichia coli K-12 BW2952 (Prokaryotes > Bacteria > Enterobacteria > Escherichia) (part 3 of 10)
Genes are placed on KEGG's reference pathway by orthology. The organism may not use every step.

Reaction sequence 16:
6) 2-Succinylbenzoyl-CoA <=> 1,4-Dihydroxy-2-naphthoyl-CoA. 2-Succinylbenzoyl-CoA <=> 1,4-Dihydroxy-2-naphthoyl-CoA + H2O (R07263, EC 4.1.3.36). Catalysed by naphthoate synthase: menB (BWG_2036).
7) 1,4-Dihydroxy-2-naphthoyl-CoA <=> 1,4-Dihydroxy-2-naphthoate. 1,4-Dihydroxy-2-naphthoyl-CoA + H2O <=> 1,4-Dihydroxy-2-naphthoate + CoA (R07262, EC 3.1.2.28). Catalysed by 1,4-dihydroxy-2-naphthoyl-CoA hydrolase: ydiI (BWG_1500).
8) 1,4-Dihydroxy-2-naphthoate + all-trans-Polyprenyl diphosphate <=> Demethylmenaquinol. all-trans-Polyprenyl diphosphate + 1,4-Dihydroxy-2-naphthoate <=> Demethylmenaquinol + Diphosphate + CO2 (R10757, EC 2.5.1.74). Catalysed by 1,4-dihydroxy-2-naphthoate polyprenyltransferase: menA (BWG_3599).
9) Demethylmenaquinol <=> Menaquinol. Demethylmenaquinol + S-Adenosyl-L-methionine <=> Menaquinol + S-Adenosyl-L-homocysteine (R09736, EC 2.1.1.163). Catalysed by demethylmenaquinone methyltransferase / 2-methoxy-6-polyprenyl-1,4-benzoquinol methylase: ubiE (BWG_3511).

Reaction sequence 17:
1) Chorismate <=> 4-Hydroxybenzoate. 4-Hydroxybenzoate + Pyruvate <=> Chorismate (R01302, EC 4.1.3.40). Catalysed by chorismate lyase: ubiC (BWG_3752).
2) 4-Hydroxybenzoate + all-trans-Polyprenyl diphosphate <=> 4-Hydroxy-3-polyprenylbenzoate. all-trans-Polyprenyl diphosphate + 4-Hydroxybenzoate <=> 4-Hydroxy-3-polyprenylbenzoate + Diphosphate (R05000, EC 2.5.1.39). Catalysed by 4-hydroxybenzoate polyprenyltransferase: ubiA (BWG_3753).
3) 4-Hydroxy-3-polyprenylbenzoate <=> 2-Polyprenylphenol. 2-Polyprenylphenol + CO2 <=> 4-Hydroxy-3-polyprenylbenzoate (R04985, EC 4.1.1.98). Catalysed by 4-hydroxy-3-polyprenylbenzoate decarboxylase: ubiD (BWG_3519); flavin prenyltransferase: ubiX (BWG_2085).
4) 2-Polyprenylphenol <=> 2-Polyprenyl-6-hydroxyphenol. 2-Polyprenylphenol + NADPH + H+ + Oxygen <=> 2-Polyprenyl-6-hydroxyphenol + NADP+ + H2O (R08768, EC 1.14.13.240). Catalysed by 2-polyprenylphenol 6-hydroxylase: visC (BWG_2631).
5) 2-Polyprenyl-6-hydroxyphenol <=> 2-Polyprenyl-6-methoxyphenol. 2-Polyprenyl-6-hydroxyphenol + S-Adenosyl-L-methionine <=> 2-Polyprenyl-6-methoxyphenol + S-Adenosyl-L-homocysteine (R08769, EC 2.1.1.222). Catalysed by 2-polyprenyl-6-hydroxyphenyl methylase / 3-demethylubiquinone-9 3-methyltransferase: ubiG (BWG_2004).
6) 2-Polyprenyl-6-methoxyphenol <=> 2-Methoxy-6-all-trans-polyprenyl-1,4-benzoquinol. 2-Polyprenyl-6-methoxyphenol + Oxygen <=> 2-Methoxy-6-all-trans-polyprenyl-1,4-benzoquinol + H2O (R12658, EC 1.14.13.-). Catalysed by 2-octaprenyl-6-methoxyphenol hydroxylase: ubiH (BWG_2632).
7) 2-Methoxy-6-all-trans-polyprenyl-1,4-benzoquinol <=> 5-Methoxy-2-methyl-3-(all-trans-polyprenyl)benzene-1,4-diol. S-Adenosyl-L-methionine + 2-Methoxy-6-all-trans-polyprenyl-1,4-benzoquinol <=> S-Adenosyl-L-homocysteine + 5-Methoxy-2-methyl-3-(all-trans-polyprenyl)benzene-1,4-diol (R09737, EC 2.1.1.201). Catalysed by demethylmenaquinone methyltransferase / 2-methoxy-6-polyprenyl-1,4-benzoquinol methylase: ubiE.
8) 5-Methoxy-2-methyl-3-(all-trans-polyprenyl)benzene-1,4-diol <=> 3-Demethylubiquinol. 5-Methoxy-2-methyl-3-(all-trans-polyprenyl)benzene-1,4-diol + Reduced acceptor + Oxygen <=> 3-Demethylubiquinol + Acceptor + H2O (R12067, EC 1.14.99.60). Catalysed by 3-demethoxyubiquinol 3-hydroxylase: ubiF (BWG_0533).
9) 3-Demethylubiquinol <=> Ubiquinol. S-Adenosyl-L-methionine + 3-Demethylubiquinol <=> S-Adenosyl-L-homocysteine + Ubiquinol (R12657, EC 2.1.1.64). Catalysed by 2-polyprenyl-6-hydroxyphenyl methylase / 3-demethylubiquinone-9 3-methyltransferase: ubiG.

Reaction sequence 18:
1) D-Glyceraldehyde 3-phosphate + Pyruvate <=> 1-Deoxy-D-xylulose 5-phosphate. Pyruvate + D-Glyceraldehyde 3-phosphate <=> 1-Deoxy-D-xylulose 5-phosphate + CO2 (R05636, EC 2.2.1.7). Catalysed by 1-deoxy-D-xylulose-5-phosphate synthase: dxs (BWG_0302).
2) 1-Deoxy-D-xylulose 5-phosphate <=> 2-C-Methyl-D-erythritol 4-phosphate. 2-C-Methyl-D-erythritol 4-phosphate + NADP+ <=> 1-Deoxy-D-xylulose 5-phosphate + NADPH + H+ (R05688, EC 1.1.1.267). Catalysed by 1-deoxy-D-xylulose-5-phosphate reductoisomerase: dxr (BWG_0165).
3) 2-C-Methyl-D-erythritol 4-phosphate <=> 4-(Cytidine 5'-diphospho)-2-C-methyl-D-erythritol. 2-C-Methyl-D-erythritol 4-phosphate + CTP <=> 4-(Cytidine 5'-diphospho)-2-C-methyl-D-erythritol + Diphosphate (R05633, EC 2.7.7.60). Catalysed by 2-C-methyl-D-erythritol 4-phosphate cytidylyltransferase: ispD (BWG_2483).
4) 4-(Cytidine 5'-diphospho)-2-C-methyl-D-erythritol <=> 2-Phospho-4-(cytidine 5'-diphospho)-2-C-methyl-D-erythritol. 4-(Cytidine 5'-diphospho)-2-C-methyl-D-erythritol + ATP <=> 2-Phospho-4-(cytidine 5'-diphospho)-2-C-methyl-D-erythritol + ADP (R05634, EC 2.7.1.148). Catalysed by 4-diphosphocytidyl-2-C-methyl-D-erythritol kinase: ispE (BWG_1033).
5) 2-Phospho-4-(cytidine 5'-diphospho)-2-C-methyl-D-erythritol <=> 2-C-Methyl-D-erythritol 2,4-cyclodiphosphate. 2-Phospho-4-(cytidine 5'-diphospho)-2-C-methyl-D-erythritol <=> 2-C-Methyl-D-erythritol 2,4-cyclodiphosphate + CMP (R05637, EC 4.6.1.12). Catalysed by 2-C-methyl-D-erythritol 2,4-cyclodiphosphate synthase: ispF (BWG_2482).
6) 2-C-Methyl-D-erythritol 2,4-cyclodiphosphate <=> 1-Hydroxy-2-methyl-2-butenyl 4-diphosphate. 2-C-Methyl-D-erythritol 2,4-cyclodiphosphate + 2 Reduced ferredoxin <=> 1-Hydroxy-2-methyl-2-butenyl 4-diphosphate + H2O + 2 Oxidized ferredoxin (R08689, EC 1.17.7.1). Catalysed by (E)-4-hydroxy-3-methylbut-2-enyl-diphosphate synthase: ispG (BWG_2279). Alternatively: 1-Hydroxy-2-methyl-2-butenyl 4-diphosphate + H2O + Oxidized flavodoxin <=> 2-C-Methyl-D-erythritol 2,4-cyclodiphosphate + Reduced flavodoxin (R10859, EC 1.17.7.3). Catalysed by (E)-4-hydroxy-3-methylbut-2-enyl-diphosphate synthase: ispG.
7) 1-Hydroxy-2-methyl-2-butenyl 4-diphosphate <=> Isopentenyl diphosphate. 1-Hydroxy-2-methyl-2-butenyl 4-diphosphate + 2 Reduced ferredoxin + 2 H+ <=> Isopentenyl diphosphate + 2 Oxidized ferredoxin + H2O (R05884, EC 1.17.7.4). Catalysed by 4-hydroxy-3-methylbut-2-en-1-yl diphosphate reductase: ispH (BWG_0027).
8) Isopentenyl diphosphate <=> Dimethylallyl diphosphate (R01123, EC 5.3.3.2). Catalysed by isopentenyl-diphosphate Delta-isomerase: idi (BWG_2614).

Reaction sequence 19:
1) Phenylacetic acid <=> Phenylacetyl-CoA. ATP + Phenylacetic acid + CoA <=> AMP + Diphosphate + Phenylacetyl-CoA (R02539, EC 6.2.1.30). Catalysed by phenylacetate-CoA ligase: paaK (BWG_1227).
2) Phenylacetyl-CoA <=> 2-(1,2-Epoxy-1,2-dihydrophenyl)acetyl-CoA. Phenylacetyl-CoA + Oxygen + NADPH + H+ <=> 2-(1,2-Epoxy-1,2-dihydrophenyl)acetyl-CoA + H2O + NADP+ (R09838, EC 1.14.13.149). Catalysed by ring-1,2-phenylacetyl-CoA epoxidase subunit PaaA: paaA (BWG_1217); ring-1,2-phenylacetyl-CoA epoxidase subunit PaaB: paaB (BWG_1218); ring-1,2-phenylacetyl-CoA epoxidase subunit PaaC: paaC (BWG_1219); ring-1,2-phenylacetyl-CoA epoxidase subunit PaaD: paaD (BWG_1220); ring-1,2-phenylacetyl-CoA epoxidase subunit PaaE: paaE (BWG_1221).
3) 2-(1,2-Epoxy-1,2-dihydrophenyl)acetyl-CoA <=> 2-Oxepin-2(3H)-ylideneacetyl-CoA (R09837, EC 5.3.3.18). Catalysed by 2-(1,2-epoxy-1,2-dihydrophenyl)acetyl-CoA isomerase: paaG (BWG_1223).
4) 2-Oxepin-2(3H)-ylideneacetyl-CoA <=> 3-Oxo-5,6-dehydrosuberyl-CoA semialdehyde. 2-Oxepin-2(3H)-ylideneacetyl-CoA + H2O <=> 3-Oxo-5,6-dehydrosuberyl-CoA semialdehyde (R09836, EC 3.3.2.12). Catalysed by oxepin-CoA hydrolase / 3-oxo-5,6-dehydrosuberyl-CoA semialdehyde dehydrogenase: maoC (BWG_1216).
5) 3-Oxo-5,6-dehydrosuberyl-CoA semialdehyde <=> 3-Oxo-5,6-dehydrosuberyl-CoA. 3-Oxo-5,6-dehydrosuberyl-CoA semialdehyde + NADP+ + H2O <=> 3-Oxo-5,6-dehydrosuberyl-CoA + NADPH + H+ (R09820, EC 1.2.1.91). Catalysed by oxepin-CoA hydrolase / 3-oxo-5,6-dehydrosuberyl-CoA semialdehyde dehydrogenase: maoC.
6) 3-Oxo-5,6-dehydrosuberyl-CoA <=> 5-Carboxy-2-pentenoyl-CoA. 3-Oxo-5,6-dehydrosuberyl-CoA + CoA <=> 5-Carboxy-2-pentenoyl-CoA + Acetyl-CoA (R09839, EC 2.3.1.223). Catalysed by 3-oxo-5,6-didehydrosuberyl-CoA/3-oxoadipyl-CoA thiolase: paaJ (BWG_1226); 2-(1,2-epoxy-1,2-dihydrophenyl)acetyl-CoA isomerase: paaG.
7) 5-Carboxy-2-pentenoyl-CoA <=> (3S)-3-Hydroxyadipyl-CoA. 5-Carboxy-2-pentenoyl-CoA + H2O <=> (3S)-3-Hydroxyadipyl-CoA (R06942, EC 4.2.1.17). Catalysed by enoyl-CoA hydratase: paaF; 3-hydroxyacyl-CoA dehydrogenase / enoyl-CoA hydratase / 3-hydroxybutyryl-CoA epimerase: fadJ; 3-hydroxyacyl-CoA dehydrogenase / enoyl-CoA hydratase / 3-hydroxybutyryl-CoA epimerase / enoyl-CoA isomerase: fadB.
8) (3S)-3-Hydroxyadipyl-CoA <=> 3-Oxoadipyl-CoA. (3S)-3-Hydroxyadipyl-CoA + NAD+ <=> 3-Oxoadipyl-CoA + NADH + H+ (R06941, EC 1.1.1.157, 1.1.1.35). Catalysed by 3-hydroxybutyryl-CoA dehydrogenase: paaH (BWG_1224); 3-hydroxyacyl-CoA dehydrogenase / enoyl-CoA hydratase / 3-hydroxybutyryl-CoA epimerase: fadJ; 3-hydroxyacyl-CoA dehydrogenase / enoyl-CoA hydratase / 3-hydroxybutyryl-CoA epimerase / enoyl-CoA isomerase: fadB.
9) 3-Oxoadipyl-CoA <=> Succinyl-CoA. Succinyl-CoA + Acetyl-CoA <=> CoA + 3-Oxoadipyl-CoA (R00829, EC 2.3.1.16, 2.3.1.174). Catalysed by acetyl-CoA acyltransferase: fadI, fadA; 3-oxo-5,6-didehydrosuberyl-CoA/3-oxoadipyl-CoA thiolase: paaJ.

Reaction sequence 20 (genes listed for only part of it):
1) Sulfur-carrier protein <=> Adenylyl-[sulfur-carrier protein]. Sulfur-carrier protein + ATP <=> Adenylyl-[sulfur-carrier protein] + Diphosphate (R07459, EC 2.7.7.73). Catalysed by sulfur carrier protein ThiS adenylyltransferase: thiF (BWG_3652).
2) Adenylyl-[sulfur-carrier protein] <=> Thiocarboxy-[sulfur-carrier protein]. [Enzyme]-S-sulfanylcysteine + Adenylyl-[sulfur-carrier protein] + Reduced acceptor <=> AMP + Thiocarboxy-[sulfur-carrier protein] + [Enzyme]-cysteine + Acceptor (R07461, EC 2.8.1.11, 2.8.1.4). Catalysed by tRNA uracil 4-sulfurtransferase: thiI (BWG_0305); molybdopterin synthase sulfurtransferase: ynjE (BWG_1570).
3) New starting compound: L-Tyrosine <=> Iminoglycine. L-Tyrosine + S-Adenosyl-L-methionine + Reduced acceptor <=> Iminoglycine + 4-Cresol + 5'-Deoxyadenosine + L-Methionine + Acceptor (R10246, EC 4.1.99.19). Catalysed by 2-iminoacetate synthase: thiH (BWG_3649).
4) 1-Deoxy-D-xylulose 5-phosphate + Iminoglycine + Thiocarboxy-[sulfur-carrier protein] <=> 2-[(2R,5Z)-2-Carboxy-4-methylthiazol-5(2H)-ylidene]ethyl phosphate. 1-Deoxy-D-xylulose 5-phosphate + Iminoglycine + Thiocarboxy-[sulfur-carrier protein] <=> 2-[(2R,5Z)-2-Carboxy-4-methylthiazol-5(2H)-ylidene]ethyl phosphate + Sulfur-carrier protein + 2 H2O (R10247, EC 2.8.1.10). Catalysed by thiazole synthase: thiG (BWG_3650).
5) 2-[(2R,5Z)-2-Carboxy-4-methylthiazol-5(2H)-ylidene]ethyl phosphate <=> 2-(2-Carboxy-4-methylthiazol-5-yl)ethyl phosphate. Reaction R09977. No gene is listed for this step.
6) New starting compound: Aminoimidazole ribotide <=> 4-Amino-2-methyl-5-(phosphooxymethyl)pyrimidine. Aminoimidazole ribotide + S-Adenosyl-L-methionine <=> 4-Amino-2-methyl-5-(phosphooxymethyl)pyrimidine + 5'-Deoxyadenosine + L-Methionine + Formate + CO (R03472, EC 4.1.99.17). Catalysed by phosphomethylpyrimidine synthase: thiC (BWG_3654).
7) 4-Amino-2-methyl-5-(phosphooxymethyl)pyrimidine <=> 4-Amino-5-hydroxymethyl-2-methylpyrimidine diphosphate. ATP + 4-Amino-2-methyl-5-(phosphooxymethyl)pyrimidine <=> ADP + 4-Amino-5-hydroxymethyl-2-methylpyrimidine diphosphate (R04509, EC 2.7.4.7). Catalysed by hydroxymethylpyrimidine/phosphomethylpyrimidine kinase: thiD (BWG_1889).
8) 4-Amino-5-hydroxymethyl-2-methylpyrimidine diphosphate + 2-(2-Carboxy-4-methylthiazol-5-yl)ethyl phosphate <=> Thiamin monophosphate. 4-Amino-5-hydroxymethyl-2-methylpyrimidine diphosphate + 2-(2-Carboxy-4-methylthiazol-5-yl)ethyl phosphate <=> Thiamin monophosphate + Diphosphate + CO2 (R10712, EC 2.5.1.3). Catalysed by thiamine-phosphate pyrophosphorylase: thiE (BWG_3653).
9) Thiamin monophosphate <=> Thiamin diphosphate. ATP + Thiamin monophosphate <=> ADP + Thiamin diphosphate (R00617, EC 2.7.4.16). Catalysed by thiamine-monophosphate kinase: thiL (BWG_0299).

Reaction sequence 21:
1) ADP <=> dADP. dADP + Thioredoxin disulfide + H2O <=> Thioredoxin + ADP (R02017, EC 1.17.4.1). Catalysed by ribonucleoside-diphosphate reductase alpha chain: nrdA (BWG_2007), nrdE (BWG_2418); ribonucleoside-diphosphate reductase beta chain: nrdB (BWG_2008), nrdF (BWG_2419).
2) dADP <=> dATP. ATP + dADP <=> ADP + dATP (R01137, EC 2.7.4.6). Catalysed by nucleoside-diphosphate kinase: ndk (BWG_2282).
3) New starting compound: GDP <=> dGDP. dGDP + Thioredoxin disulfide + H2O <=> GDP + Thioredoxin (R02019, EC 1.17.4.1). Catalysed by ribonucleoside-diphosphate reductase alpha chain: nrdA, nrdE; ribonucleoside-diphosphate reductase beta chain: nrdB, nrdF.
4) dGDP <=> dGTP. ATP + dGDP <=> ADP + dGTP (R01857, EC 2.7.4.6). Catalysed by nucleoside-diphosphate kinase: ndk.
5) New starting compound: CDP <=> dCDP. dCDP + Thioredoxin disulfide + H2O <=> Thioredoxin + CDP (R02024, EC 1.17.4.1). Catalysed by ribonucleoside-diphosphate reductase alpha chain: nrdA, nrdE; ribonucleoside-diphosphate reductase beta chain: nrdB, nrdF.
6) dCDP <=> dCTP. ATP + dCDP <=> ADP + dCTP (R02326, EC 2.7.4.6). Catalysed by nucleoside-diphosphate kinase: ndk.
7) New starting compound: UDP <=> dUDP. dUDP + Thioredoxin disulfide + H2O <=> Thioredoxin + UDP (R02018, EC 1.17.4.1). Catalysed by ribonucleoside-diphosphate reductase alpha chain: nrdA, nrdE; ribonucleoside-diphosphate reductase beta chain: nrdB, nrdF.
8) dUDP <=> dUTP. ATP + dUDP <=> ADP + dUTP (R02331, EC 2.7.4.6). Catalysed by nucleoside-diphosphate kinase: ndk.

Reaction sequence 22:
1) Oxaloacetate <=> Phosphoenolpyruvate. ATP + Oxaloacetate <=> ADP + Phosphoenolpyruvate + CO2 (R00341, EC 4.1.1.49). Catalysed by phosphoenolpyruvate carboxykinase (ATP): pck (BWG_3094).
2) Phosphoenolpyruvate <=> 2-Phospho-D-glycerate. Reaction R00658 (eno), as in step 9 of reaction sequence 11.
3) 2-Phospho-D-glycerate <=> 3-Phospho-D-glycerate. Reaction R01518 (gpmA, gpmM, ytjC), as in step 8 of reaction sequence 11.
4) 3-Phospho-D-glycerate <=> 3-Phospho-D-glyceroyl phosphate. Reaction R01512 (pgk), as in step 7 of reaction sequence 11.
5) 3-Phospho-D-glyceroyl phosphate <=> D-Glyceraldehyde 3-phosphate. Reaction R01061 (gapA), as in step 6 of reaction sequence 11.
6) D-Glyceraldehyde 3-phosphate <=> Glycerone phosphate. Reaction R01015 (tpiA), as in step 5 of reaction sequence 11.
7) Glycerone phosphate + D-Glyceraldehyde 3-phosphate <=> D-Fructose 1,6-bisphosphate. Reaction R01068 (fbaA, fbaB), as in step 4 of reaction sequence 11.
8) D-Fructose 1,6-bisphosphate <=> D-Fructose 6-phosphate. D-Fructose 1,6-bisphosphate + H2O <=> D-Fructose 6-phosphate + Orthophosphate (R00762, EC 3.1.3.11). Catalysed by fructose-1,6-bisphosphatase II: yggF (BWG_2653), glpX (BWG_3594); fructose-1,6-bisphosphatase I: fbp (BWG_3941).

Reaction sequence 23:
1) L-Glutamyl-tRNA(Glu) <=> (S)-4-Amino-5-oxopentanoate. Reaction R04109 (hemA), as in step 2 of reaction sequence 8.
2) (S)-4-Amino-5-oxopentanoate <=> 5-Aminolevulinate. Reaction R02272 (hemL), as in step 3 of reaction sequence 8.
3) 5-Aminolevulinate <=> Porphobilinogen. Reaction R00036 (hemB), as in step 4 of reaction sequence 8.
4) Porphobilinogen <=> Hydroxymethylbilane. Reaction R00084 (hemC), as in step 5 of reaction sequence 8.
5) Hydroxymethylbilane <=> Uroporphyrinogen III. Reaction R03165 (hemD), as in step 6 of reaction sequence 8.
6) Uroporphyrinogen III <=> Precorrin 2. 2 S-Adenosyl-L-methionine + Uroporphyrinogen III <=> 2 S-Adenosyl-L-homocysteine + Precorrin 2 (R03194, EC 2.1.1.107). Catalysed by uroporphyrin-III C-methyltransferase / precorrin-2 dehydrogenase / sirohydrochlorin ferrochelatase: cysG (BWG_3060); uroporphyrin-III C-methyltransferase: hemX (BWG_3482).
7) Precorrin 2 <=> Sirohydrochlorin. Precorrin 2 + NAD+ <=> Sirohydrochlorin + NADH + H+ (R03947, EC 1.3.1.76). Catalysed by uroporphyrin-III C-methyltransferase / precorrin-2 dehydrogenase / sirohydrochlorin ferrochelatase: cysG.
8) Sirohydrochlorin <=> Siroheme. Siroheme + 2 H+ <=> Fe2+ + Sirohydrochlorin (R02864, EC 4.99.1.4). Catalysed by uroporphyrin-III C-methyltransferase / precorrin-2 dehydrogenase / sirohydrochlorin ferrochelatase: cysG.

Reaction sequence 24:
1) Chorismate <=> 4-Hydroxybenzoate. Reaction R01302 (ubiC), as in step 1 of reaction sequence 17.
2) 4-Hydroxybenzoate + all-trans-Polyprenyl diphosphate <=> 4-Hydroxy-3-polyprenylbenzoate. Reaction R05000 (ubiA), as in step 2 of reaction sequence 17.
3) 4-Hydroxy-3-polyprenylbenzoate <=> 2-Polyprenylphenol. Reaction R04985 (ubiD, ubiX), as in step 3 of reaction sequence 17.
4) 2-Polyprenylphenol <=> 2-Polyprenyl-6-hydroxyphenol. 2-Polyprenylphenol + Prephenate + Acceptor <=> 2-Polyprenyl-6-hydroxyphenol + Phenylpyruvate + CO2 + Reduced acceptor (R13439, EC 1.97.1.15). Catalysed by 2-(all-trans-polyprenyl)phenol 6-hydroxylase (prephenate) UbiU: yhbU (BWG_2862); 2-(all-trans-polyprenyl)phenol 6-hydroxylase (prephenate) UbiV: yhbV (BWG_2863).
5) 2-Polyprenyl-6-hydroxyphenol <=> 2-Polyprenyl-6-methoxyphenol. Reaction R08769 (ubiG), as in step 5 of reaction sequence 17.
6) 2-Polyprenyl-6-methoxyphenol <=> 2-Methoxy-6-all-trans-polyprenyl-1,4-benzoquinol. 2-Polyprenyl-6-methoxyphenol + Prephenate + Acceptor <=> 2-Methoxy-6-all-trans-polyprenyl-1,4-benzoquinol + Phenylpyruvate + CO2 + Reduced acceptor (R13440, EC 1.97.1.15). Catalysed by 2-(all-trans-polyprenyl)phenol 6-hydroxylase (prephenate) UbiU: yhbU; 2-(all-trans-polyprenyl)phenol 6-hydroxylase (prephenate) UbiV: yhbV.
7) 2-Methoxy-6-all-trans-polyprenyl-1,4-benzoquinol <=> 5-Methoxy-2-methyl-3-(all-trans-polyprenyl)benzene-1,4-diol. Reaction R09737 (ubiE), as in step 7 of reaction sequence 17.
8) 5-Methoxy-2-methyl-3-(all-trans-polyprenyl)benzene-1,4-diol <=> 3-Demethylubiquinol. 5-Methoxy-2-methyl-3-(all-trans-polyprenyl)benzene-1,4-diol + Prephenate + Acceptor <=> 3-Demethylubiquinol + Phenylpyruvate + CO2 + Reduced acceptor (R13441, EC 1.97.1.15). Catalysed by 2-(all-trans-polyprenyl)phenol 6-hydroxylase (prephenate) UbiU: yhbU; 2-(all-trans-polyprenyl)phenol 6-hydroxylase (prephenate) UbiV: yhbV.
9) 3-Demethylubiquinol <=> Ubiquinol. Reaction R12657 (ubiG), as in step 9 of reaction sequence 17.

Reaction sequence 25:
1) GTP <=> Formamidopyrimidine nucleoside triphosphate. Reaction R00428 (folE), as in step 1 of reaction sequence 3.
2) Formamidopyrimidine nucleoside triphosphate <=> 2,5-Diaminopyrimidine nucleoside triphosphate. Reaction R05046 (folE), as in step 2 of reaction sequence 3.
3) 2,5-Diaminopyrimidine nucleoside triphosphate <=> 2,5-Diamino-6-(5'-triphosphoryl-3',4'-trihydroxy-2'-oxopentyl)-amino-4-oxopyrimidine. Reaction R05048 (folE), as in step 3 of reaction sequence 3.
4) 2,5-Diamino-6-(5'-triphosphoryl-3',4'-trihydroxy-2'-oxopentyl)-amino-4-oxopyrimidine <=> 7,8-Dihydroneopterin 3'-triphosphate. Reaction R04639 (folE), as in step 4 of reaction sequence 3.
5) 7,8-Dihydroneopterin 3'-triphosphate <=> 6-Carboxy-5,6,7,8-tetrahydropterin. 7,8-Dihydroneopterin 3'-triphosphate + H2O <=> 6-Carboxy-5,6,7,8-tetrahydropterin + Acetaldehyde + Triphosphate (R09959, EC 4.1.2.50). Catalysed by 6-pyruvoyltetrahydropterin/6-carboxytetrahydropterin synthase: sscR (BWG_2501).
6) 6-Carboxy-5,6,7,8-tetrahydropterin <=> 7-Carboxy-7-carbaguanine. 6-Carboxy-5,6,7,8-tetrahydropterin <=> 7-Carboxy-7-carbaguanine + Ammonia (R10002, EC 4.3.99.3). Catalysed by 7-carboxy-7-deazaguanine synthase: ygcF (BWG_2512).
7) 7-Carboxy-7-carbaguanine <=> 7-Cyano-7-carbaguanine. 2 ATP + Ammonia + 7-Carboxy-7-carbaguanine <=> 2 AMP + 2 Diphosphate + 7-Cyano-7-carbaguanine (R09978, EC 6.3.4.20). Catalysed by 7-cyano-7-deazaguanine synthase: queC (BWG_0326).
8) 7-Cyano-7-carbaguanine <=> 7-Aminomethyl-7-carbaguanine. 7-Aminomethyl-7-carbaguanine + 2 NADP+ <=> 7-Cyano-7-carbaguanine + 2 NADPH + 2 H+ (R07605, EC 1.7.1.13). Catalysed by 7-cyano-7-deazaguanine reductase: queF (BWG_2532).

Reaction sequence 26:
1) Phosphoenolpyruvate + D-Erythrose 4-phosphate <=> 2-Dehydro-3-deoxy-D-arabino-heptonate 7-phosphate. Phosphoenolpyruvate + D-Erythrose 4-phosphate + H2O <=> 2-Dehydro-3-deoxy-D-arabino-heptonate 7-phosphate + Orthophosphate (R01826, EC 2.5.1.54). Catalysed by 3-deoxy-7-phosphoheptulonate synthase: aroG (BWG_0606), aroH (BWG_1518), aroF (BWG_2360).
2) 2-Dehydro-3-deoxy-D-arabino-heptonate 7-phosphate <=> 3-Dehydroquinate. 2-Dehydro-3-deoxy-D-arabino-heptonate 7-phosphate <=> 3-Dehydroquinate + Orthophosphate (R03083, EC 4.2.3.4). Catalysed by 3-dehydroquinate synthase: aroB (BWG_3080).
3) 3-Dehydroquinate <=> 3-Dehydroshikimate. 3-Dehydroquinate <=> 3-Dehydroshikimate + H2O (R03084, EC 4.2.1.10). Catalysed by 3-dehydroquinate dehydratase I: aroD (BWG_1507).
4) 3-Dehydroshikimate <=> Shikimate. Shikimate + NADP+ <=> 3-Dehydroshikimate + NADPH + H+ (R02413, EC 1.1.1.25, 1.1.1.282). Catalysed by shikimate dehydrogenase: aroE (BWG_2972); quinate/shikimate dehydrogenase: ydiB (BWG_1506).
5) Shikimate <=> Shikimate 3-phosphate. ATP + Shikimate <=> ADP + Shikimate 3-phosphate (R02412, EC 2.7.1.71). Catalysed by shikimate kinase: aroL (BWG_0272), aroK (BWG_3081).
6) Shikimate 3-phosphate <=> 5-O-(1-Carboxyvinyl)-3-phosphoshikimate. Phosphoenolpyruvate + Shikimate 3-phosphate <=> Orthophosphate + 5-O-(1-Carboxyvinyl)-3-phosphoshikimate (R03460, EC 2.5.1.19). Catalysed by 3-phosphoshikimate 1-carboxyvinyltransferase: aroA (BWG_0760).
7) 5-O-(1-Carboxyvinyl)-3-phosphoshikimate <=> Chorismate. 5-O-(1-Carboxyvinyl)-3-phosphoshikimate <=> Chorismate + Orthophosphate (R01714, EC 4.2.3.5). Catalysed by chorismate synthase: aroC (BWG_2103).

Reaction sequence 27:
1) D-Erythrose 4-phosphate <=> 4-Phospho-D-erythronate. D-Erythrose 4-phosphate + NAD+ + H2O <=> 4-Phospho-D-erythronate + NADH + H+ (R01825, EC 1.2.1.72). Catalysed by D-erythrose 4-phosphate dehydrogenase: epd (BWG_2650).
2) 4-Phospho-D-erythronate <=> 2-Oxo-3-hydroxy-4-phosphobutanoate. 4-Phospho-D-erythronate + NAD+ <=> 2-Oxo-3-hydroxy-4-phosphobutanoate + NADH + H+ (R04210, EC 1.1.1.290). Catalysed by erythronate-4-phosphate dehydrogenase: pdxB (BWG_2094).
3) 2-Oxo-3-hydroxy-4-phosphobutanoate <=> O-Phospho-4-hydroxy-L-threonine. O-Phospho-4-hydroxy-L-threonine + 2-Oxoglutarate <=> 2-Oxo-3-hydroxy-4-phosphobutanoate + L-Glutamate (R05085, EC 2.6.1.52). Catalysed by phosphoserine aminotransferase: serC (BWG_0759).
4) O-Phospho-4-hydroxy-L-threonine <=> 2-Amino-3-oxo-4-phosphonooxybutyrate. O-Phospho-4-hydroxy-L-threonine + NAD+ <=> 2-Amino-3-oxo-4-phosphonooxybutyrate + NADH + H+ (R05681, EC 1.1.1.262). Catalysed by 4-hydroxythreonine-4-phosphate dehydrogenase: pdxA (BWG_0050).
5) 2-Amino-3-oxo-4-phosphonooxybutyrate <=> 3-Amino-2-oxopropyl phosphate. 2-Amino-3-oxo-4-phosphonooxybutyrate <=> 3-Amino-2-oxopropyl phosphate + CO2 (R07406, EC 1.1.1.262). Catalysed by 4-hydroxythreonine-4-phosphate dehydrogenase: pdxA.
6) 3-Amino-2-oxopropyl phosphate <=> Pyridoxine phosphate. 3-Amino-2-oxopropyl phosphate + 1-Deoxy-D-xylulose 5-phosphate <=> Pyridoxine phosphate + Orthophosphate + 2 H2O (R05838, EC 2.6.99.2). Catalysed by pyridoxine 5-phosphate synthase: pdxJ (BWG_2328).
7) Pyridoxine phosphate <=> Pyridoxal phosphate. Pyridoxine phosphate + Oxygen <=> Hydrogen peroxide + Pyridoxal phosphate (R00278, EC 1.4.3.5). Catalysed by pyridoxamine 5'-phosphate oxidase: pdxH (BWG_1453).

Reaction sequence 28:
1) L-Lysine <=> Cadaverine. L-Lysine <=> Cadaverine + CO2 (R00462, EC 4.1.1.18). Catalysed by lysine decarboxylase: ldcC (BWG_0178), cadA (BWG_3845).
2) Cadaverine <=> 5-Aminopentanal. Cadaverine + 2-Oxoglutarate <=> 5-Aminopentanal + L-Glutamate (R12214, EC 2.6.1.82). Catalysed by putrescine aminotransferase: ygjG (BWG_2783).
3) 5-Aminopentanal <=> 5-Aminopentanoate. 5-Aminopentanal + NAD+ + H2O <=> 5-Aminopentanoate + NADH + H+ (R12215, EC 1.2.1.19). Catalysed by aminobutyraldehyde dehydrogenase: ydcW (BWG_1269).
4) 5-Aminopentanoate <=> 5-Oxopentanoate. 5-Aminopentanoate + 2-Oxoglutarate <=> 5-Oxopentanoate + L-Glutamate (R02274, EC 2.6.1.48). Catalysed by 4-aminobutyrate aminotransferase / (S)-3-amino-2-methylpropionate transaminase / 5-aminovalerate transaminase: gabT (BWG_2405).
5) 5-Oxopentanoate <=> Glutarate. 5-Oxopentanoate + NAD+ + H2O <=> Glutarate + NADH + H+ (R02401, EC 1.2.1.20). Catalysed by succinate-semialdehyde dehydrogenase / glutarate-semialdehyde dehydrogenase: gabD (BWG_2404).
6) Glutarate + 2-Oxoglutarate <=> (S)-2-Hydroxyglutarate + Succinate. Glutarate + 2-Oxoglutarate + Oxygen <=> (S)-2-Hydroxyglutarate + Succinate + CO2 (R12216, EC 1.14.11.64). Catalysed by glutarate dioxygenase: csiD (BWG_2402).
7) (S)-2-Hydroxyglutarate <=> 2-Oxoglutarate. (S)-2-Hydroxyglutarate + Quinone <=> 2-Oxoglutarate + Hydroquinone (R12217, EC 1.1.5.13). Catalysed by (S)-2-hydroxyglutarate dehydrogenase: ygaF (BWG_2403).

Reaction sequence 29:
1) D-Fructose 6-phosphate <=> D-Glucosamine 6-phosphate. L-Glutamine + D-Fructose 6-phosphate <=> L-Glutamate + D-Glucosamine 6-phosphate (R00768, EC 2.6.1.16). Catalysed by glutamine---fructose-6-phosphate transaminase (isomerizing): glmS (BWG_3420).
2) D-Glucosamine 6-phosphate <=> alpha-D-Glucosamine 1-phosphate. alpha-D-Glucosamine 1-phosphate <=> D-Glucosamine 6-phosphate (R02060, EC 5.4.2.10). Catalysed by phosphoglucosamine mutase: glmM (BWG_2878).
3) alpha-D-Glucosamine 1-phosphate <=> N-Acetyl-alpha-D-glucosamine 1-phosphate. Acetyl-CoA + alpha-D-Glucosamine 1-phosphate <=> CoA + N-Acetyl-alpha-D-glucosamine 1-phosphate (R05332, EC 2.3.1.157). Catalysed by bifunctional UDP-N-acetylglucosamine pyrophosphorylase / glucosamine-1-phosphate N-acetyltransferase: glmU (BWG_3421).
4) N-Acetyl-alpha-D-glucosamine 1-phosphate <=> UDP-N-acetyl-alpha-D-glucosamine. UTP + N-Acetyl-alpha-D-glucosamine 1-phosphate <=> Diphosphate + UDP-N-acetyl-alpha-D-glucosamine (R00416, EC 2.7.7.23). Catalysed by bifunctional UDP-N-acetylglucosamine pyrophosphorylase / glucosamine-1-phosphate N-acetyltransferase: glmU.
5) UDP-N-acetyl-alpha-D-glucosamine <=> UDP-N-acetyl-3-(1-carboxyvinyl)-D-glucosamine. Phosphoenolpyruvate + UDP-N-acetyl-alpha-D-glucosamine <=> UDP-N-acetyl-3-(1-carboxyvinyl)-D-glucosamine + Orthophosphate (R00660, EC 2.5.1.7). Catalysed by UDP-N-acetylglucosamine 1-carboxyvinyltransferase: murA (BWG_2891).
6) UDP-N-acetyl-3-(1-carboxyvinyl)-D-glucosamine <=> UDP-N-acetylmuramate. UDP-N-acetylmuramate + NAD+ <=> UDP-N-acetyl-3-(1-carboxyvinyl)-D-glucosamine + NADH + H+ (R03191, EC 1.3.1.98). Catalysed by UDP-N-acetylmuramate dehydrogenase: murB (BWG_3636). Alternatively: UDP-N-acetylmuramate + NADP+ <=> UDP-N-acetyl-3-(1-carboxyvinyl)-D-glucosamine + NADPH + H+ (R03192, EC 1.3.1.98). Catalysed by UDP-N-acetylmuramate dehydrogenase: murB.

Reaction sequence 30:
1) Chorismate <=> Anthranilate. Chorismate + Ammonia <=> Anthranilate + Pyruvate + H2O (R00985, EC 4.1.3.27). Catalysed by anthranilate synthase component I: trpE (BWG_1093); anthranilate synthase/phosphoribosyltransferase: trpD (BWG_1092). Alternatively: Chorismate + L-Glutamine <=> Anthranilate + Pyruvate + L-Glutamate (R00986, EC 4.1.3.27). Catalysed by anthranilate synthase component I: trpE; anthranilate synthase/phosphoribosyltransferase: trpD.
2) Anthranilate <=> N-(5-Phospho-D-ribosyl)anthranilate. N-(5-Phospho-D-ribosyl)anthranilate + Diphosphate <=> Anthranilate + 5-Phospho-alpha-D-ribose 1-diphosphate (R01073, EC 2.4.2.18). Catalysed by anthranilate synthase/phosphoribosyltransferase: trpD.
3) N-(5-Phospho-D-ribosyl)anthranilate <=> 1-(2-Carboxyphenylamino)-1-deoxy-D-ribulose 5-phosphate (R03509, EC 5.3.1.24). Catalysed by indole-3-glycerol phosphate synthase / phosphoribosylanthranilate isomerase: trpC (BWG_1091).
4) 1-(2-Carboxyphenylamino)-1-deoxy-D-ribulose 5-phosphate <=> Indoleglycerol phosphate. 1-(2-Carboxyphenylamino)-1-deoxy-D-ribulose 5-phosphate <=> Indoleglycerol phosphate + CO2 + H2O (R03508, EC 4.1.1.48). Catalysed by indole-3-glycerol phosphate synthase / phosphoribosylanthranilate isomerase: trpC.

Name of this pathway: Metabolic pathways - Escherichia coli K-12 BW2952
KEGG pathway ebw01100
